Propanoate metabolism in an organism or community that the file does not name
Subsystem of SRR9220613.asm1 (Gibbons-Lab/2021_microbiome_course_data), a genome-scale metabolic model of an organism or community that the file does not name. It holds 4 reactions and 5 genes.
The model file names no subsystems; reactions are grouped by the subsystem or pathway that their identifiers have in BiGG, VMH, KEGG or MetaCyc, so a group may be only a fragment of its pathway.

1. Acetyl-CoA synthase (propionate), EC 6.2.1.17
   ATP + CoA + Propionate (n-C3:0) => AMP + Propanoyl-CoA + Diphosphate  (cytosol)
   Genes: k141_22_366 or k141_30_86 or k141_9_125

2. PACPT_1
   CoA + Propionyladenylate <=> AMP + Propanoyl-CoA  (cytosol)
   Genes: k141_30_86

3. Propionyl-CoA carboxylase, EC 6.4.1.3
   ATP + Bicarbonate + Propanoyl-CoA => ADP + H+ + (S)-Methylmalonyl-CoA + Phosphate  (cytosol)
   Genes: k141_21_261 or k141_22_510

4. APAT_1
   ATP + Propionate (n-C3:0) <=> Propionyladenylate + Diphosphate  (cytosol)
   Genes: k141_30_86

Genes: k141_22_366, k141_30_86, k141_9_125, k141_21_261, k141_22_510